AGORA2 Treponema denticola ASLM, a genome-scale metabolic model of Treponema denticola ASLM: subsystems with one or two reactions

Fatty acid oxidation
1. Acetyl Coenzyme A Acp Transacylase, EC 2.3.1.38
   acyl carrier protein + Acetyl-CoA <=> Acetyl-ACP + CoA  (cytosol)
   Genes: unknown gene and HMPREF9729_RS07395
2. Malonyl Coenzyme A-Acp Transacylase, EC 2.3.1.85
   acyl carrier protein + Malonyl-CoA <=> CoA + Malonyl-[acyl-carrier protein]  (cytosol)
   Genes: HMPREF9729_RS07390

Phosphonate and phosphinate metabolism
1. 2 aminoethylphosphonate pyruvate transaminase, EC 2.6.1.37
   (2-Aminoethyl)phosphonate + Pyruvate => L-alanine + Phosphonoacetaldehyde  (cytosol)
   Genes: HMPREF9729_RS10980

Biotin metabolism
1. biotin-carboxyl-carrier-protein:carbon-dioxide ligase (ADP-forming)
   Holocarboxylase (biotin covalent bound to Lys residue of apoC) + ATP + Bicarbonate => ADP + Carboxybiotin-carboxyl-carrier protein + H+ + phosphate  (cytosol)
   Genes: HMPREF9729_RS07340 and HMPREF9729_RS07345 and unknown gene and HMPREF9729_RS04535

Transport, extracellular
1. cholesterol diffusion extracellular to periplasm
   cholesterol [extracellular space] <=> cholesterol [periplasm]
2. Pyridoxal 5-phosphate diffusion extracellular to periplasm
   Pyridoxal 5-phosphate [extracellular space] <=> Pyridoxal 5-phosphate [periplasm]

Pentose and glucuronate interconversions
1. 2-dehydro-3-deoxygluconokinase, EC 2.7.1.178, 2.7.1.45
   2-Dehydro-3-deoxy-D-gluconate + ATP => 2-Dehydro-3-deoxy-D-gluconate 6-phosphate + ADP + H+  (cytosol)
   Genes: HMPREF9729_RS13155

Drug metabolism
1. Cytidine Deaminase (Gemcitabine)
   Gemcitabine + H2O + H+ => 2,2-Difluorodeoxyuridine + Ammonium  (cytosol)
   Genes: 999427.3.84.peg
2. NAD(P) transhydrogenase, periplasmatic, EC 1.6.1.1
   2 H+ [periplasm] + NADH [cytosol] + NADP+ [cytosol] => 2 H+ [cytosol] + NAD+ [cytosol] + NADPH [cytosol]

Nucleotide sugar metabolism
1. Glucose-1-Phosphate Thymidylyltransferase, EC 2.7.7.24
   dTTP + D-Glucose 1-phosphate + H+ => dTDP-glucose(2-) + Diphosphate  (cytosol)
   Genes: HMPREF9729_RS11100
2. DTDPglucose 4, 6-Dehydratase, EC 4.2.1.46
   dTDP-glucose(2-) => dTDP-4-dehydro-6-deoxy-alpha-D-glucose(2-) + H2O  (cytosol)
   Genes: HMPREF9729_RS11105

Heparan sulfate degradation
1. B-galactosidase (Lactulose)
   H2O + Lactulose => D-Fructose + D-Galactose  (cytosol)
   Genes: 999427.3.2547_12.peg

tRNA Charging
1. glutamyl-tRNA reductase, EC 1.2.1.70
   L-Glutamyl-tRNA(Glu) + H+ + NADPH => L-Glutamate 1-semialdehyde + NADP+ + tRNA (Glu)  (cytosol)
2. Glutamyl-tRNA synthetase, EC 6.1.1.17
   ATP + L-glutamate + tRNA (Glu) => AMP + L-Glutamyl-tRNA(Glu) + Diphosphate  (cytosol)
   Genes: HMPREF9729_RS05290

Miscellaneous
1. Carboxylic Acid Dissociation, EC 4.2.1.1
   CO2 + H2O <=> H+ + Bicarbonate  (cytosol)

Oxidative phosphorylation
1. Inorganic Diphosphatase, EC 3.6.1.1
   H2O + Diphosphate => H+ + 2 phosphate  (cytosol)
2. Inorganic Triphosphatase, EC 3.6.1.25
   H2O + triphosphate(5-) => H+ + phosphate + Diphosphate  (cytosol)

Lipoate metabolism
1. RE1944, EC 2.3.1.65
   ATP + Lipoate <=> lipoyl-AMP(1-) + Diphosphate  (cytosol)
   Genes: HMPREF9729_RS03670 or HMPREF9729_RS11630

Selenoamino acid metabolism
1. Selenophosphate Synthase, EC 2.7.9.3
   ATP + H2O + Selenide => AMP + phosphate + Selenophosphate  (cytosol)
   Genes: HMPREF9729_RS02820

ROS detoxification
1. hydrogen peroxide reductase (thioredoxin), EC 1.11.1.7
   Hydrogen peroxide + Reduced thioredoxin => 2 H2O + Oxidized thioredoxin  (cytosol)
   Genes: HMPREF9729_RS13190 or HMPREF9729_RS08030 or HMPREF9729_RS13195

Thiamine metabolism
1. thiazole phosphate synthesis
   ATP + L-cysteine + 1-deoxy-D-xylulose 5-phosphate + L-tyrosine => 4-Hydroxy-benzyl alcohol + 4-Methyl-5-(2-phosphoethyl)-thiazole + L-alanine + AMP + CO2 + H2O + H+ + Diphosphate  (cytosol)
   Genes: unknown genes and (HMPREF9729_RS07805 or HMPREF9729_RS02815 or HMPREF9729_RS04790) and unknown genes
2. Thiamin Pyrophosphokinase (Ec 2.7.6.2)
   ATP + Thiamin => AMP + H+ + Thiamine diphosphate  (cytosol)

Others
1. Peptide-methionine thioredoxin-disulfide S-oxidoreductase
   H2O + Peptide-L-methionine + Oxidized thioredoxin <=> Peptide-L-methionine (R)-S-oxide + Reduced thioredoxin  (cytosol)
   Genes: HMPREF9729_RS07940

Sulfur metabolism
1. Thioredoxin reductase (EC 1.8.1.9)
   H+ + NADPH + Oxidized thioredoxin <=> NADP+ + Reduced thioredoxin  (cytosol)
   Genes: HMPREF9729_RS08025

Tryptophan metabolism
1. Tryptophanase (L-tryptophan) irreversible
   H2O + L-tryptophan => Indole + Ammonium + Pyruvate  (cytosol)
   Genes: HMPREF9729_RS05790 or HMPREF9729_RS09705

Unassigned
1. ATP:(R)-Glycerate 3-Phosphotransferase Ec:2.7.1.31
   ATP + D-glycerate => 3-Phospho-D-glycerate + ADP + H+  (cytosol)
   Genes: HMPREF9729_RS05535